A KEGG organism pathway
Organism: Halomonas sp. 1513 (Prokaryotes > Bacteria > other Gammaproteobacteria > Halomonas)
Derived from the reference map by orthology, which does not show that the pathway is active here.

## Genes
BWR19_09990: flagellar hook-basal body complex protein FliE [K02408]
BWR19_09995: flagellar M-ring protein FliF [K02409]
BWR19_10000: flagellar motor switch protein FliG [K02410]
BWR19_10005: flagellar assembly protein FliH [K02411]
BWR19_10010: flagellar protein export ATPase FliI [K02412; EC 7.4.2.8]
BWR19_10015: flagellar export protein FliJ [K02413]
BWR19_10020: hypothetical protein [K02414]
BWR19_10025: flagellar basal body-associated protein FliL [K02415]
BWR19_10030: flagellar motor switch protein FliM [K02416]
BWR19_10035: flagellar motor switch protein FliN [K02417]
BWR19_10040: flagellar biosynthetic protein FliO [K02418]
BWR19_10045: flagellar biosynthetic protein FliP [K02419]
BWR19_10050: flagellar biosynthetic protein FliQ [K02420]
BWR19_10055: flagellar biosynthetic protein FliR [K02421]
BWR19_08765: hypothetical protein [K03516]
BWR19_08750: flagellar biosynthesis protein FlhA [K02400]
BWR19_08745: flagellar biosynthesis protein FlhB [K02401]
BWR19_10295: flagella basal body P-ring formation protein FlgA [K02386]
BWR19_10290: flagellar basal body rod protein FlgB [K02387]
BWR19_10285: flagellar basal body rod protein FlgC [K02388]
flgD (BWR19_10280): flagellar basal body rod modification protein [K02389]
flgE (BWR19_10275): flagellar hook protein FlgE [K02390]
flgF (BWR19_10270): flagellar biosynthesis protein FlgF [K02391]
BWR19_10265: flagellar basal-body rod protein FlgG [K02392]
flgH (BWR19_10260): flagellar basal body L-ring protein [K02393]
BWR19_10255: flagellar biosynthesis protein FlgI [K02394]
BWR19_10250: flagellar rod assembly protein/muramidase FlgJ [K02395]
BWR19_10245: flagellar hook-associated protein FlgK [K02396]
BWR19_10240: flagellar biosynthesis protein FlgL [K02397]
BWR19_07470: flagellin [K02406]
BWR19_07475: flagellin [K02406]
BWR19_07460: flagellar hook protein [K02407]
BWR19_07465: flagellar hook protein [K02407]
BWR19_08660: flagellar export chaperone FliS [K02422]
BWR19_08665: hypothetical protein [K02423]
BWR19_06700: chemotaxis protein MotA [K02556]
BWR19_08595: chemotaxis protein MotA [K02556]
BWR19_08690: flagellar motor stator protein MotA [K02556]
BWR19_06695: flagellar motor protein MotB [K02557]
BWR19_08600: hypothetical protein [K02557]
motB (BWR19_08695): flagellar motor protein MotB [K02557]
BWR19_10300: flagellar biosynthesis anti-sigma factor FlgM [K02398]
BWR19_10305: flagellar protein FlgN [K02399]
BWR19_03830: RNA polymerase sigma factor RpoD [K03086]
BWR19_08680: flagellar transcriptional regulator FlhD [K02403]
BWR19_08685: transcriptional regulator FlhC [K02402]
BWR19_12355: RNA polymerase factor sigma-54 [K03092]
fliA (BWR19_08770): RNA polymerase sigma factor FliA [K02405]

Name of this pathway: Flagellar assembly - Halomonas sp. 1513
KEGG pathway halo02040
Class: Cellular Processes > Cell motility
